SRR9219897.asm1 (Gibbons-Lab/2021_microbiome_course_data): Aromatic Compounds Degradation, B Ketoadipate pathway
Organism: an organism or community that the file does not name
5 reactions and 1 gene.
The model file names no subsystems; reactions are grouped by the subsystem or pathway that their identifiers have in BiGG, VMH, KEGG or MetaCyc, so a group may be only a fragment of its pathway.

1. Protocatechuate 3 4 dioxygenase, EC 1.13.11.3
   3,4-Dihydroxybenzoate + O2 → Cis,cis-Butadiene-1,2,4-tricarboxylate + 2 H+  (cytosol)

2. 3 carboxy cis cis muconate cycloisomerase, EC 5.5.1.2
   Cis,cis-Butadiene-1,2,4-tricarboxylate + H+ → 4-Carboxymuconolactone  (cytosol)

3. 4-CARBOXYMUCONOLACTONE-DECARBOXYLASE-RXN, EC 4.1.1.44
   4-Carboxymuconolactone + H+ → 5-Oxo-4,5-dihydrofuran-2-acetate + CO2  (cytosol)
   Genes: k141_1469_6

4. 3-oxoadipate enol-lactone hydrolase, EC 3.1.1.24
   5-Oxo-4,5-dihydrofuran-2-acetate + H2O → 3-Oxoadipate + H+  (cytosol)

5. 3-oxoadipate CoA-transferase, EC 2.8.3.6
   3-Oxoadipate + Succinyl-CoA → 3-Oxoadipyl-CoA + Succinate  (cytosol)